(-)-dehydrodiconiferyl alcohol degradation in an organism or community that the file does not name
Subsystem of GCA_900637515.1 (dienerlab/2026_strain_course), a genome-scale metabolic model of an organism or community that the file does not name. It holds 5 reactions and 1 gene.

- H2O + NAD + Benzaldehyde <=> 2 H+ + NADH + Benzoate in the cytosol. Benzaldehyde:NAD+ oxidoreductase (EC 1.2.1.29), encoded by LR134375_1_1434.
- H2O + NAD + Gentisate aldehyde <=> 2 H+ + NADH + Gentisate in the cytosol. Gentisate aldehyde:NAD+ oxidoreductase (EC 1.2.1.29), encoded by LR134375_1_1434.
- H2O + NAD + 4-Hydroxyphenylacetaldehyde <=> 2 H+ + NADH + 4-Hydroxyphenylacetate in the cytosol. 4-Hydroxyphenylacetaldehyde:NAD+ oxidoreductase (EC 1.2.1.29), encoded by LR134375_1_1434.
- H2O + NAD + Protocatechuatealdehyde <=> 2 H+ + NADH + Homoprotocatechuate in the cytosol. 3,4-Dihydroxyphenylacetaldehyde:NAD+ oxidoreductase (EC 1.2.1.3), encoded by LR134375_1_1434.
- H2O + NAD + Cuminaldehyde <=> 2 H+ + NADH + p-Cumate in the cytosol. p-cumic aldehyde:NAD+ oxidoreductase (EC 1.2.1.29), encoded by LR134375_1_1434.